Model Exported from COBRA Toolbox (emilpaulitz/PCM): Phylloquinone biosynthesis
Organism: an organism or community that the file does not name
13 reactions.

- Dithiothreitol + Vitamin K1 epoxide → H2O, water + Oxidized dithiothreitol + Phylloquinone in the chloroplast. phylloquinone:oxidized-dithiothreitol oxidoreductase, no gene assigned.
- H2O, water + 1,4-Dihydroxy-2-naphthoyl-CoA → 4 H+, proton + 1,4-Dihydroxy-2-naphthoate + Coenzyme A in the chloroplast. 1,4-dihydroxy-2-naphthoyl-CoA hydrolase, no gene assigned.
- Adenosine 5-triphosphate + 3 H+, proton + 2-Succinylbenzoate + Coenzyme A → Adenosine 5-monophosphate + Diphosphate, Pyrophosphate + 2-Succinylbenzoyl-CoA in the chloroplast. O-succinylbenzoate:CoA ligase (AMP-forming), no gene assigned. Imported from aragem model, gpr from Uniprot
- 2-Succinylbenzoyl-CoA → H2O, water + 1,4-Dihydroxy-2-naphthoyl-CoA in the chloroplast. 4-(2-carboxyphenyl)-4-oxobutanoyl-CoA dehydratase (cyclizing), no gene assigned. Evidence and GPR from Uniprot or BRENDA
- 4 H+, proton + 1,4-Dihydroxy-2-naphthoate + Coenzyme A → H2O, water + 1,4-Dihydroxy-2-naphthoyl-CoA in the chloroplast. 1,4-dihydroxy-2-naphthoyl-CoA hydrolase (reversible), no gene assigned.
- alpha-Ketoglutarate, 2-Oxoglutarate + 2 H+, proton + Isochorismate → 2-Succinyl-5-enolpyruvyl-6-hydroxy-3-cyclohexene-1-carboxylate + CO2, carbon dioxide in the chloroplast. 2-succinyl-5-enolpyruvyl-6-hydroxy-3-cyclohexene-1-carboxylate synthase, no gene assigned. Imported from aragem model, gpr from Uniprot
- 2-Succinyl-5-enolpyruvyl-6-hydroxy-3-cyclohexene-1-carboxylate → Pyruvate + H+, proton + (1R,6R)-6-Hydroxy-2-succinylcyclohexa-2,4-diene-1-carboxylate in the chloroplast. 2-succinyl-6-hydroxy-2,4-cyclohexadiene-1-carboxylate synthase, no gene assigned. Imported from aragem model, gpr from Uniprot
- Nicotinamide adenine dinucleotide phosphate - reduced + H+, proton + Oxidized dithiothreitol → Nicotinamide adenine dinucleotide phosphate + Dithiothreitol in the chloroplast. dithiothreitol reductase; mechanism unknown; required forphylloquinone biosynthesis, no gene assigned.
- (1R,6R)-6-Hydroxy-2-succinylcyclohexa-2,4-diene-1-carboxylate → H2O, water + 2-Succinylbenzoate in the chloroplast. (1R,6R)-6-hydroxy-2-succinylcyclohexa-2,4-diene-1-carboxylate hydrolyase (2-succinylbenzoate-forming), no gene assigned. Imported from aragem model, gpr from Uniprot
- O2, oxygen + Phylloquinol + Gla protein precursor + CO2, carbon dioxide → H2O, water + Vitamin K1 epoxide + Gla protein in the chloroplast. peptidyl-glutamate 4-carboxylase (2-methyl-3-phytyl-1,4-naphthoquinone-epoxidizing), no gene assigned.
- Gla protein → Gla protein precursor + CO2, carbon dioxide in the chloroplast. recycling of Gla protein precursor; mechanism unknown; required for phylloquinone biosynthesis, no gene assigned.
- 1,4-Dihydroxy-2-naphthoate → 2-Carboxy-1,4-naphthoquinone in the chloroplast. R12254, no gene assigned.
- 2-Carboxy-1,4-naphthoquinone → 1,4-Dihydroxy-2-naphthoate in the chloroplast. (reversible), no gene assigned.